Nitrotoluene degradation in Streptococcus agalactiae CJB111
Subsystem of 342617.7 (emmamglass/PATHGENN), a genome-scale metabolic model of Streptococcus agalactiae CJB111. It holds 3 reactions and 2 genes.
The model file names no subsystems; reactions are grouped by the subsystem or pathway that their identifiers have in BiGG, VMH, KEGG or MetaCyc, so a group may be only a fragment of its pathway.
Identifiers like caph:CGC49_06600 are KEGG genes, often of other species, which seem to stand in for this genome's matching genes.

1. rxn07804, EC 1.-.-.-
   Trinitrotoluene + 2 NADPH + 2 H+ ⇌ 4-Hydroxylamino-2,6-dinitrotoluene + H2O + 2 NADP  (cytosol)
   Genes: caph:CGC49_06600 or grs:C7S20_18170

2. rxn07807, EC 1.-.-.-
   2 NADH + 2 H+ + Trinitrotoluene ⇌ H2O + 2 NAD + 4-Hydroxylamino-2,6-dinitrotoluene  (cytosol)
   Genes: caph:CGC49_06600 or grs:C7S20_18170

3. rxn07832, EC 1.-.-.-
   2 NADH + 2 H+ + Trinitrotoluene ⇌ 2-Hydroxylamino-4,6-dinitrotoluene + H2O + 2 NAD  (cytosol)
   Genes: caph:CGC49_06600 or grs:C7S20_18170

Genes: caph:CGC49_06600, grs:C7S20_18170